Nucleotide salvage pathway in Escherichia coli P0302293 7
Subsystem of AGORA2 Escherichia coli P0302293 7, a genome-scale metabolic model of Escherichia coli P0302293 7, version 2.01. It holds 4 reactions and 4 genes.

1. Adenine Phosphoribosyltransferase (ADPT), EC 2.4.2.7, 2.4.2.8
   Adenine + 5-Phospho-alpha-D-ribose 1-diphosphate => AMP + Diphosphate  (cytosol)
   Genes: ECP03022937_RS02410

2. Guanine Phosphoribosyltransferase (GUAPRT), EC 2.4.2.22, 2.4.2.7, 2.4.2.8
   Guanine + 5-Phospho-alpha-D-ribose 1-diphosphate => GMP + Diphosphate  (cytosol)
   Genes: ECP03022937_RS00615 or ECP03022937_RS01140

3. Hypoxanthine Phosphoribosyltransferase (Hypoxanthine) (HXPRT), EC 2.4.2.8
   Hypoxanthine + 5-Phospho-alpha-D-ribose 1-diphosphate => IMP + Diphosphate  (cytosol)
   Genes: ECP03022937_RS00615

4. uracil phosphoribosyltransferase (UPPRT), EC 2.4.2.9
   5-Phospho-alpha-D-ribose 1-diphosphate + uracil => Diphosphate + UMP  (cytosol)
   Genes: ECP03022937_RS14075 and unknown gene

Genes: ECP03022937_RS02410, ECP03022937_RS00615, ECP03022937_RS01140, ECP03022937_RS14075